Biosynthesis of secondary metabolites - Streptococcus vestibularis (part 2 of 2)
KEGG pathway svb01110
Organism: Streptococcus vestibularis (Prokaryotes > Bacteria > Bacilli > Streptococcus)
The steps and any description are KEGG's general ones. This genome's genes are matched to them by orthology.

## Further reactions
  Menaquinone <=> Menaquinol. Menaquinone + H+ + NADH <=> Menaquinol + NAD+ (R02964, EC 1.6.5.2). Catalysed by NAD(P)H dehydrogenase (quinone): qorB (NCTC12167_00913).
  Phylloquinol <=> Phylloquinone. Phylloquinone + NADH + H+ <=> Phylloquinol + NAD+ (R03816, EC 1.6.5.2). Catalysed by NAD(P)H dehydrogenase (quinone): qorB.
  (S)-2-Acetolactate <=> (R)-Acetoin. (S)-2-Acetolactate <=> (R)-Acetoin + CO2 (R02948, EC 4.1.1.5). Catalysed by acetolactate decarboxylase: alsD (NCTC12167_00911).
  Diacetyl <=> (S)-Acetoin. Diacetyl + NADH + H+ <=> (S)-Acetoin + NAD+ (R09078, EC 1.1.1.304). Catalysed by meso-butanediol dehydrogenase / (S,S)-butanediol dehydrogenase / diacetyl reductase: butA (NCTC12167_00903).
  L-Valine <=> 3-Methyl-2-oxobutanoic acid. L-Valine + Pyruvate <=> 3-Methyl-2-oxobutanoic acid + L-Alanine (R01215, EC 2.6.1.66). Catalysed by alanine-synthesizing transaminase: alaA (NCTC12167_01586).
  2-Oxoglutarate <=> Succinyl-CoA. 2-Oxoglutarate + CoA + NAD+ <=> Succinyl-CoA + CO2 + NADH + H+ (R08549, EC 1.2.1.105). Catalysed by dihydrolipoyl dehydrogenase: lpd.
  L-Glutamate <=> L-Glutamyl 5-phosphate. ATP + L-Glutamate <=> ADP + L-Glutamyl 5-phosphate (R00239, EC 2.7.2.11). Catalysed by glutamate 5-kinase: proB (NCTC12167_01640).
  L-Glutamate <=> N-Acetyl-L-glutamate. Acetyl-CoA + L-Glutamate <=> CoA + N-Acetyl-L-glutamate (R00259, EC 2.3.1.1). Catalysed by glutamate N-acetyltransferase / amino-acid N-acetyltransferase: argJ (NCTC12167_00506).
  N-Acetyl-L-glutamate <=> N-Acetyl-L-glutamate 5-phosphate. ATP + N-Acetyl-L-glutamate <=> ADP + N-Acetyl-L-glutamate 5-phosphate (R02649, EC 2.7.2.8). Catalysed by acetylglutamate kinase: argB (NCTC12167_00507).
  3-Phospho-D-glycerate <=> 3-Phospho-D-glyceroyl phosphate. ATP + 3-Phospho-D-glycerate <=> ADP + 3-Phospho-D-glyceroyl phosphate (R01512, EC 2.7.2.3). Catalysed by phosphoglycerate kinase: pgk (NCTC12167_01719).
  3-Phospho-D-glycerate <=> 3-Phosphonooxypyruvate. 3-Phospho-D-glycerate + NAD+ <=> 3-Phosphonooxypyruvate + NADH + H+ (R01513, EC 1.1.1.95). Catalysed by D-3-phosphoglycerate dehydrogenase / 2-oxoglutarate reductase: serA (NCTC12167_01456).
  L-Serine <=> Pyruvate. L-Serine <=> Pyruvate + Ammonia (R00220, EC 4.3.1.17, 4.3.1.19). Catalysed by L-serine dehydratase: sdaB (NCTC12167_01244), sdaA (NCTC12167_01245); threonine dehydratase: ilvA (NCTC12167_00191).
  L-Serine <=> O-Phospho-L-serine. O-Phospho-L-serine + H2O <=> L-Serine + Orthophosphate (R00582, EC 3.1.3.3). Catalysed by phosphoserine phosphatase: serB (NCTC12167_01446).
  O-Phospho-L-serine <=> 3-Phosphonooxypyruvate. O-Phospho-L-serine + 2-Oxoglutarate <=> 3-Phosphonooxypyruvate + L-Glutamate (R04173, EC 2.6.1.52). Catalysed by phosphoserine aminotransferase: serC (NCTC12167_01458).
  L-Cystathionine <=> L-Homocysteine. L-Cystathionine + H2O <=> L-Homocysteine + Ammonia + Pyruvate (R01286, EC 4.4.1.13). Catalysed by cysteine-S-conjugate beta-lyase: patB (NCTC12167_00379).
  2-(2'-Methylthio)ethylmalic acid <=> 3-(2'-Methylthio)ethylmalic acid (R08620, EC 4.2.1.170). Catalysed by 3-isopropylmalate/(R)-2-methylmalate dehydratase large subunit: leuC.
  2-Oxo-5-methylthiopentanoic acid <=> Homomethionine. 2-Oxo-5-methylthiopentanoic acid + L-Amino acid <=> Homomethionine + 2-Oxo acid (R08622, EC 2.6.1.-). Catalysed by branched-chain amino acid aminotransferase: bcaT.
  L-Homocysteine <=> L-Methionine. 5-Methyltetrahydropteroyltri-L-glutamate + L-Homocysteine <=> Tetrahydropteroyltri-L-glutamate + L-Methionine (R04405, EC 2.1.1.14). Catalysed by 5-methyltetrahydropteroyltriglutamate--homocysteine methyltransferase: metE (NCTC12167_00807).
  L-Homocysteine <=> L-Methionine. S-Methyl-L-methionine + L-Homocysteine <=> 2 L-Methionine (R11063, EC 2.1.1.10). Catalysed by homocysteine S-methyltransferase: mmuM (NCTC12167_00616).
  D-Glycerate <=> 2-Phospho-D-glycerate. D-Glycerate + ATP <=> 2-Phospho-D-glycerate + ADP (R08572, EC 2.7.1.165). Catalysed by glycerate 2-kinase: glxK (NCTC12167_00665).
  2-Phospho-D-glycerate <=> Phosphoenolpyruvate. 2-Phospho-D-glycerate <=> Phosphoenolpyruvate + H2O (R00658, EC 4.2.1.11). Catalysed by enolase 1/2/3: eno (NCTC12167_00667).
  2-Phospho-D-glycerate <=> 3-Phospho-D-glycerate (R01518, EC 5.4.2.11). Catalysed by 2,3-bisphosphoglycerate-dependent phosphoglycerate mutase: gpmA_2 (NCTC12167_01126), gpmA_3 (NCTC12167_01129); 2,3-bisphosphoglycerate-dependent phosphoglycerate mutase: pgm (NCTC12167_01015).
  Ammonia <=> L-Glutamine. L-Glutamine + H2O <=> L-Glutamate + Ammonia (R00256, EC 6.3.5.5). Catalysed by carbamoyl-phosphate synthase large subunit: carB; carbamoyl-phosphate synthase small subunit: carA.
  L-Proline <=> (S)-1-Pyrroline-5-carboxylate. L-Proline + NAD+ <=> (S)-1-Pyrroline-5-carboxylate + NADH + H+ (R01248, EC 1.5.1.2). Catalysed by pyrroline-5-carboxylate reductase: proC (NCTC12167_01791).
  L-Proline <=> (S)-1-Pyrroline-5-carboxylate. L-Proline + NADP+ <=> (S)-1-Pyrroline-5-carboxylate + NADPH + H+ (R01251, EC 1.5.1.2). Catalysed by pyrroline-5-carboxylate reductase: proC.
  Phosphatidate <=> CDP-diacylglycerol. CTP + Phosphatidate <=> Diphosphate + CDP-diacylglycerol (R01799, EC 2.7.7.41). Catalysed by phosphatidate cytidylyltransferase: cds1 (NCTC12167_00230).
  Phosphatidate <=> 1-Acyl-sn-glycerol 3-phosphate. Phosphatidate + CoA <=> 1-Acyl-sn-glycerol 3-phosphate + Acyl-CoA (R02241, EC 2.3.1.51). Catalysed by 1-acyl-sn-glycerol-3-phosphate acyltransferase: plsC (NCTC12167_01505).
  1,2-Diacyl-sn-glycerol <=> Phosphatidate. ATP + 1,2-Diacyl-sn-glycerol <=> ADP + Phosphatidate (R02240, EC 2.7.1.107). Catalysed by diacylglycerol kinase (ATP): dagK (NCTC12167_01495).
  ADP <=> ATP. ATP + NDP <=> ADP + Nucleoside triphosphate (R00331, EC 2.7.4.6). Catalysed by nucleoside-diphosphate kinase: ndk (NCTC12167_00901).
  L-Glutamate 5-semialdehyde <=> L-Glutamyl 5-phosphate. L-Glutamate 5-semialdehyde + Orthophosphate + NADP+ <=> L-Glutamyl 5-phosphate + NADPH + H+ (R03313, EC 1.2.1.41). Catalysed by glutamate-5-semialdehyde dehydrogenase: proA (NCTC12167_01639).
  N-Acetyl-L-glutamate 5-semialdehyde <=> N-Acetyl-L-glutamate 5-phosphate. N-Acetyl-L-glutamate 5-semialdehyde + Orthophosphate + NADP+ <=> N-Acetyl-L-glutamate 5-phosphate + NADPH + H+ (R03443, EC 1.2.1.38). Catalysed by N-acetyl-gamma-glutamyl-phosphate reductase: argC (NCTC12167_00505).
  sn-Glycerol 3-phosphate <=> Glycerone phosphate. sn-Glycerol 3-phosphate + NAD+ <=> Glycerone phosphate + NADH + H+ (R00842, EC 1.1.1.94). Catalysed by glycerol-3-phosphate dehydrogenase (NAD(P)+): gpsA (NCTC12167_01771).
  sn-Glycerol 3-phosphate <=> Glycerone phosphate. sn-Glycerol 3-phosphate + NADP+ <=> Glycerone phosphate + NADPH + H+ (R00844, EC 1.1.1.94). Catalysed by glycerol-3-phosphate dehydrogenase (NAD(P)+): gpsA.
  sn-Glycerol 3-phosphate <=> 1-Acyl-sn-glycerol 3-phosphate. Acyl phosphate + sn-Glycerol 3-phosphate <=> 1-Acyl-sn-glycerol 3-phosphate + Orthophosphate (R12241, EC 2.3.1.275). Catalysed by acyl phosphate:glycerol-3-phosphate acyltransferase: plsY (NCTC12167_00619).
  D-Ribulose 5-phosphate <=> D-Xylulose 5-phosphate (R01529, EC 5.1.3.1). Catalysed by ribulose-phosphate 3-epimerase: rpe (NCTC12167_01729).
  D-Fructose 6-phosphate <=> D-Fructose 1,6-bisphosphate. ATP + D-Fructose 6-phosphate <=> ADP + D-Fructose 1,6-bisphosphate (R00756, EC 2.7.1.11). Catalysed by 6-phosphofructokinase 1: pfkA (NCTC12167_01119).
  D-Fructose 1,6-bisphosphate <=> Glycerone phosphate + D-Glyceraldehyde 3-phosphate (R01068, EC 4.1.2.13). Catalysed by fructose-bisphosphate aldolase, class II: fbaA (NCTC12167_01836).
  D-Glyceraldehyde 3-phosphate <=> Glycerone phosphate (R01015, EC 5.3.1.1). Catalysed by triosephosphate isomerase (TIM): tpiA (NCTC12167_00531).
  D-Glyceraldehyde 3-phosphate <=> 3-Phospho-D-glyceroyl phosphate. D-Glyceraldehyde 3-phosphate + Orthophosphate + NAD+ <=> 3-Phospho-D-glyceroyl phosphate + NADH + H+ (R01061, EC 1.2.1.12). Catalysed by glyceraldehyde 3-phosphate dehydrogenase (phosphorylating): gapA (NCTC12167_01721).
  D-Glyceraldehyde 3-phosphate + D-Fructose 6-phosphate <=> D-Erythrose 4-phosphate + D-Xylulose 5-phosphate. D-Fructose 6-phosphate + D-Glyceraldehyde 3-phosphate <=> D-Erythrose 4-phosphate + D-Xylulose 5-phosphate (R01067, EC 2.2.1.1). Catalysed by transketolase: tkt (NCTC12167_00337).
  D-Glyceraldehyde 3-phosphate + Sedoheptulose 7-phosphate <=> D-Xylulose 5-phosphate + D-Ribose 5-phosphate. Sedoheptulose 7-phosphate + D-Glyceraldehyde 3-phosphate <=> D-Ribose 5-phosphate + D-Xylulose 5-phosphate (R01641, EC 2.2.1.1). Catalysed by transketolase: tkt.
  D-Ribose 5-phosphate <=> 5-Phospho-alpha-D-ribose 1-diphosphate. ATP + D-Ribose 5-phosphate <=> AMP + 5-Phospho-alpha-D-ribose 1-diphosphate (R01049, EC 2.7.6.1). Catalysed by ribose-phosphate pyrophosphokinase: prsA1 (NCTC12167_00044), prsA2 (NCTC12167_01401).
  D-Ribose 5-phosphate <=> D-Ribulose 5-phosphate (R01056, EC 5.3.1.6). Catalysed by ribose 5-phosphate isomerase A: rpiA (NCTC12167_01042).
  2-Oxoadipate <=> Glutaryl-CoA. 2-Oxoadipate + CoA + NAD+ <=> Glutaryl-CoA + CO2 + NADH + H+ (R01933, EC 1.2.1.-). Catalysed by dihydrolipoyl dehydrogenase: lpd.
  Indole <=> L-Tryptophan. L-Serine + Indole <=> L-Tryptophan + H2O (R00674, EC 4.2.1.20). Catalysed by tryptophan synthase alpha chain: trpA; tryptophan synthase beta chain: trpB.
  Prephenate <=> 3-(4-Hydroxyphenyl)pyruvate. Prephenate + NAD+ <=> 3-(4-Hydroxyphenyl)pyruvate + CO2 + NADH + H+ (R01728, EC 1.3.1.12). Catalysed by prephenate dehydrogenase: tyrA2 (NCTC12167_00684).
  Isocitrate <=> Oxalosuccinate. Isocitrate + NADP+ <=> Oxalosuccinate + NADPH + H+ (R01899, EC 1.1.1.42). Catalysed by isocitrate dehydrogenase: tdh1 (NCTC12167_01201).
  Oxalosuccinate <=> 2-Oxoglutarate. Oxalosuccinate <=> 2-Oxoglutarate + CO2 (R00268, EC 1.1.1.42). Catalysed by isocitrate dehydrogenase: tdh1.
  D-Glucose 1-phosphate <=> alpha-D-Glucose 6-phosphate (R00959, EC 5.4.2.2). Catalysed by phosphoglucomutase: manB (NCTC12167_00809).
  alpha-D-Glucose 6-phosphate <=> beta-D-Glucose 6-phosphate (R02739, EC 5.3.1.9). Catalysed by glucose-6-phosphate isomerase: pgi (NCTC12167_00226).
  alpha-D-Glucose 6-phosphate <=> beta-D-Fructose 6-phosphate (R02740, EC 5.3.1.9). Catalysed by glucose-6-phosphate isomerase: pgi.
  alpha-D-Glucose 6-phosphate <=> D-Fructose 6-phosphate (R13199, EC 5.3.1.9). Catalysed by glucose-6-phosphate isomerase: pgi.
  D-Glucose 1-phosphate <=> D-Glucose 6-phosphate (R08639, EC 5.4.2.2). Catalysed by phosphoglucomutase: manB.
  D-Glucose 6-phosphate <=> D-Glucose. ATP + D-Glucose <=> ADP + D-Glucose 6-phosphate (R00299, EC 2.7.1.2). Catalysed by glucokinase: glk (NCTC12167_00768).
  D-Glucose 6-phosphate <=> D-Fructose 6-phosphate (R00771, EC 5.3.1.9). Catalysed by glucose-6-phosphate isomerase: pgi.
  1D-myo-Inositol 3-phosphate <=> myo-Inositol. 1D-myo-Inositol 3-phosphate + H2O <=> myo-Inositol + Orthophosphate (R01187, EC 3.1.3.25). Catalysed by myo-inositol-1(or 4)-monophosphatase: suhB (NCTC12167_00968).
  Starch <=> D-Glucose 1-phosphate. Starch + Orthophosphate <=> Amylose + D-Glucose 1-phosphate (R02111, EC 2.4.1.1). Catalysed by glycogen phosphorylase: glgP_1 (NCTC12167_00983); 4-alpha-glucanotransferase: malQ (NCTC12167_00984); pullulanase: pulA-1 (NCTC12167_01365).
  Starch <=> Maltose + Dextrin. Starch <=> Dextrin + Maltose (R02112, EC 3.2.1.1). Catalysed by alpha-amylase: amyL (NCTC12167_01469).
  Maltodextrin <=> Maltose. Maltodextrin + H2O <=> Maltose (R11262, EC 3.2.1.1). Catalysed by alpha-amylase: amyL.
  L-Homoserine <=> O-Succinyl-L-homoserine. Succinyl-CoA + L-Homoserine <=> CoA + O-Succinyl-L-homoserine (R01777, EC 2.3.1.46). Catalysed by homoserine O-succinyltransferase/O-acetyltransferase: metA (NCTC12167_01145).
  O-Succinyl-L-homoserine <=> Succinate + L-Cystathionine. O-Succinyl-L-homoserine + L-Cysteine <=> L-Cystathionine + Succinate (R03260, EC 2.5.1.48). Catalysed by cystathionine gamma-synthase: metB (NCTC12167_00378).
  L-Threonine <=> 2-Oxobutanoate. L-Threonine <=> 2-Oxobutanoate + Ammonia (R00996, EC 4.3.1.19). Catalysed by threonine dehydratase: ilvA.
  Aminofructose 6-phosphate <=> Iminoerythrose 4-phosphate. Aminofructose 6-phosphate + D-Ribose 5-phosphate <=> Iminoerythrose 4-phosphate + Sedoheptulose 7-phosphate (R06590, EC 2.2.1.1). Catalysed by transketolase: tkt.
  AMP <=> ADP. ATP + AMP <=> 2 ADP (R00127, EC 2.7.4.3). Catalysed by adenylate kinase: adk (NCTC12167_01846).
  IMP <=> 1-(5'-Phosphoribosyl)-5-formamido-4-imidazolecarboxamide. IMP + H2O <=> 1-(5'-Phosphoribosyl)-5-formamido-4-imidazolecarboxamide (R01127, EC 3.5.4.10). Catalysed by phosphoribosylaminoimidazolecarboxamide formyltransferase / IMP cyclohydrolase: purH (NCTC12167_00056).
  IMP <=> Xanthosine 5'-phosphate. IMP + NAD+ + H2O <=> Xanthosine 5'-phosphate + NADH + H+ (R01130, EC 1.1.1.205). Catalysed by IMP dehydrogenase: guaB (NCTC12167_01950).
  Xanthosine 5'-phosphate <=> Xanthine. Xanthosine 5'-phosphate + Diphosphate <=> Xanthine + 5-Phospho-alpha-D-ribose 1-diphosphate (R02142, EC 2.4.2.22, 2.4.2.8). Catalysed by hypoxanthine phosphoribosyltransferase: hpt (NCTC12167_00014); xanthine phosphoribosyltransferase: xpt (NCTC12167_01275).
  Xanthosine <=> Xanthine. Xanthosine + Orthophosphate <=> Xanthine + alpha-D-Ribose 1-phosphate (R02297, EC 2.4.2.1). Catalysed by purine-nucleoside phosphorylase: punA (NCTC12167_01039); purine-nucleoside phosphorylase: deoD (NCTC12167_01036).
  L-Asparagine <=> L-Aspartate. ATP + L-Aspartate + Ammonia <=> AMP + Diphosphate + L-Asparagine (R00483, EC 6.3.1.1). Catalysed by aspartate--ammonia ligase: asnA (NCTC12167_00413).
  L-Asparagine <=> L-Aspartate. L-Asparagine + H2O <=> L-Aspartate + Ammonia (R00485, EC 3.5.1.1). Catalysed by L-asparaginase: ansA (NCTC12167_01657).
  (S)-Lactate <=> Pyruvate. (S)-Lactate + NAD+ <=> Pyruvate + NADH + H+ (R00703, EC 1.1.1.27). Catalysed by L-lactate dehydrogenase: NCTC12167_00686, ldhA (NCTC12167_01218).
  Ethanol <=> Acetaldehyde. Ethanol + NAD+ <=> Acetaldehyde + NADH + H+ (R00754, EC 1.1.1.1). Catalysed by acetaldehyde dehydrogenase / alcohol dehydrogenase: adhE (NCTC12167_01827); alcohol dehydrogenase, propanol-preferring: adhA (NCTC12167_00866).
  5-Phosphoribosylamine <=> 5-Phospho-alpha-D-ribose 1-diphosphate. 5-Phosphoribosylamine + Diphosphate + L-Glutamate <=> L-Glutamine + 5-Phospho-alpha-D-ribose 1-diphosphate + H2O (R01072, EC 2.4.2.14). Catalysed by amidophosphoribosyltransferase: purF (NCTC12167_00052).
  L-Leucine <=> 4-Methyl-2-oxopentanoate. L-Leucine + 2-Oxoglutarate <=> 4-Methyl-2-oxopentanoate + L-Glutamate (R01090, EC 2.6.1.42). Catalysed by branched-chain amino acid aminotransferase: bcaT.
  alpha-D-Glucose <=> beta-D-Glucose (R01602, EC 5.1.3.3). Catalysed by aldose 1-epimerase: galM (NCTC12167_01346).
  beta-D-Glucose <=> beta-D-Glucose 6-phosphate. ATP + beta-D-Glucose <=> ADP + beta-D-Glucose 6-phosphate (R01600, EC 2.7.1.2). Catalysed by glucokinase: glk.
  Apo-[acyl-carrier protein] <=> Acyl-carrier protein. CoA + Apo-[acyl-carrier protein] <=> Adenosine 3',5'-bisphosphate + Acyl-carrier protein (R01625, EC 2.7.8.7). Catalysed by holo-[acyl-carrier protein] synthase: acpS (NCTC12167_01663).
  alpha-D-Glucose <=> alpha-D-Glucose 6-phosphate. ATP + alpha-D-Glucose <=> ADP + alpha-D-Glucose 6-phosphate (R01786, EC 2.7.1.2). Catalysed by glucokinase: glk.
  N-Acetylornithine <=> N-Acetyl-L-glutamate 5-semialdehyde. N-Acetylornithine + 2-Oxoglutarate <=> N-Acetyl-L-glutamate 5-semialdehyde + L-Glutamate (R02283, EC 2.6.1.11). Catalysed by acetylornithine/N-succinyldiaminopimelate aminotransferase: argD (NCTC12167_00508).
  N6-Acetyl-LL-2,6-diaminoheptanedioate <=> LL-2,6-Diaminoheptanedioate. N6-Acetyl-LL-2,6-diaminoheptanedioate + H2O <=> Acetate + LL-2,6-Diaminoheptanedioate (R02733, EC 3.5.1.47). Catalysed by N-acetyldiaminopimelate deacetylase: NCTC12167_01775.
  (R,R)-Butane-2,3-diol <=> (R)-Acetoin. (R,R)-Butane-2,3-diol + NAD+ <=> (R)-Acetoin + NADH + H+ (R02946, EC 1.1.1.4). Catalysed by meso-butanediol dehydrogenase / (S,S)-butanediol dehydrogenase / diacetyl reductase: butA.
  (S,S)-Butane-2,3-diol <=> (S)-Acetoin. (S,S)-Butane-2,3-diol + NAD+ <=> (S)-Acetoin + NADH + H+ (R03707, EC 1.1.1.76). Catalysed by meso-butanediol dehydrogenase / (S,S)-butanediol dehydrogenase / diacetyl reductase: butA.
  5-Phosphoribosylamine <=> 5'-Phosphoribosylglycinamide. ATP + 5-Phosphoribosylamine + Glycine <=> ADP + Orthophosphate + 5'-Phosphoribosylglycinamide (R04144, EC 6.3.4.13). Catalysed by phosphoribosylamine---glycine ligase: purD (NCTC12167_00058).
  5'-Phosphoribosylglycinamide <=> 5'-Phosphoribosyl-N-formylglycinamide. 10-Formyltetrahydrofolate + 5'-Phosphoribosylglycinamide <=> Tetrahydrofolate + 5'-Phosphoribosyl-N-formylglycinamide (R04325, EC 2.1.2.2). Catalysed by phosphoribosylglycinamide formyltransferase 1: purN (NCTC12167_00054).
  5'-Phosphoribosyl-N-formylglycinamide <=> 2-(Formamido)-N1-(5'-phosphoribosyl)acetamidine. ATP + 5'-Phosphoribosyl-N-formylglycinamide + L-Glutamine + H2O <=> ADP + Orthophosphate + 2-(Formamido)-N1-(5'-phosphoribosyl)acetamidine + L-Glutamate (R04463, EC 6.3.5.3). Catalysed by phosphoribosylformylglycinamidine synthase: purL (NCTC12167_00051).
  2-(Formamido)-N1-(5'-phosphoribosyl)acetamidine <=> Aminoimidazole ribotide. ATP + 2-(Formamido)-N1-(5'-phosphoribosyl)acetamidine <=> ADP + Orthophosphate + Aminoimidazole ribotide (R04208, EC 6.3.3.1). Catalysed by phosphoribosylformylglycinamidine cyclo-ligase: purM (NCTC12167_00053).
  Aminoimidazole ribotide <=> 5-Carboxyamino-1-(5-phospho-D-ribosyl)imidazole. ATP + Aminoimidazole ribotide + HCO3- <=> ADP + Orthophosphate + 5-Carboxyamino-1-(5-phospho-D-ribosyl)imidazole (R07404, EC 6.3.4.18). Catalysed by 5-(carboxyamino)imidazole ribonucleotide synthase: purK (NCTC12167_00060).
  5-Carboxyamino-1-(5-phospho-D-ribosyl)imidazole <=> 1-(5-Phospho-D-ribosyl)-5-amino-4-imidazolecarboxylate (R07405, EC 5.4.99.18). Catalysed by 5-(carboxyamino)imidazole ribonucleotide mutase: purE (NCTC12167_00059).
  1-(5-Phospho-D-ribosyl)-5-amino-4-imidazolecarboxylate <=> 1-(5'-Phosphoribosyl)-5-amino-4-(N-succinocarboxamide)-imidazole. ATP + 1-(5-Phospho-D-ribosyl)-5-amino-4-imidazolecarboxylate + L-Aspartate <=> ADP + Orthophosphate + 1-(5'-Phosphoribosyl)-5-amino-4-(N-succinocarboxamide)-imidazole (R04591, EC 6.3.2.6). Catalysed by phosphoribosylaminoimidazole-succinocarboxamide synthase: purC (NCTC12167_00050).
  1-(5'-Phosphoribosyl)-5-amino-4-(N-succinocarboxamide)-imidazole <=> 1-(5'-Phosphoribosyl)-5-amino-4-imidazolecarboxamide. 1-(5'-Phosphoribosyl)-5-amino-4-(N-succinocarboxamide)-imidazole <=> Fumarate + 1-(5'-Phosphoribosyl)-5-amino-4-imidazolecarboxamide (R04559, EC 4.3.2.2). Catalysed by adenylosuccinate lyase: purB (NCTC12167_00064).
  1-(5'-Phosphoribosyl)-5-amino-4-imidazolecarboxamide <=> 1-(5'-Phosphoribosyl)-5-formamido-4-imidazolecarboxamide. 10-Formyltetrahydrofolate + 1-(5'-Phosphoribosyl)-5-amino-4-imidazolecarboxamide <=> Tetrahydrofolate + 1-(5'-Phosphoribosyl)-5-formamido-4-imidazolecarboxamide (R04560, EC 2.1.2.3). Catalysed by phosphoribosylaminoimidazolecarboxamide formyltransferase / IMP cyclohydrolase: purH.
  N6-Acetyl-LL-2,6-diaminoheptanedioate <=> N-Acetyl-L-2-amino-6-oxopimelate. N6-Acetyl-LL-2,6-diaminoheptanedioate + 2-Oxoglutarate <=> N-Acetyl-L-2-amino-6-oxopimelate + L-Glutamate (R04467, EC 2.6.1.-). Catalysed by aminotransferase: araT (NCTC12167_00046).
  meso-2,3-Butanediol <=> (R)-Acetoin. meso-2,3-Butanediol + NAD+ <=> (R)-Acetoin + NADH + H+ (R10505, EC 1.1.1.-). Catalysed by meso-butanediol dehydrogenase / (S,S)-butanediol dehydrogenase / diacetyl reductase: butA.
  Links Sinigrin and Sinigrin-6-phosphate. Sinigrin + Protein N(pi)-phospho-L-histidine <=> Sinigrin-6-phosphate + Protein histidine (R13791, EC 2.7.1.-). Catalysed by beta-glucoside PTS system EIICBA component: bglF (NCTC12167_00552), treB (NCTC12167_01831).
  UDP-glucose <=> D-Glucose 1-phosphate. UTP + D-Glucose 1-phosphate <=> Diphosphate + UDP-glucose (R00289, EC 2.7.7.9). Catalysed by UTP--glucose-1-phosphate uridylyltransferase: galU (NCTC12167_01772).
  D-Fructose <=> D-Fructose 6-phosphate. ATP + D-Fructose <=> ADP + D-Fructose 6-phosphate (R00760, EC 2.7.1.4). Catalysed by fructokinase: scrK (NCTC12167_01669).
  Sucrose <=> D-Fructose. Sucrose + H2O <=> D-Fructose + D-Glucose (R00801, EC 3.2.1.26). Catalysed by beta-fructofuranosidase: sacA (NCTC12167_01671).
  Enzyme N6-(dihydrolipoyl)lysine + NAD+ <=> Enzyme N6-(lipoyl)lysine + NADH + H+ (R07618, EC 1.8.1.4). Catalysed by dihydrolipoyl dehydrogenase: lpd.
  Sinigrin-6-phosphate + H2O <=> Allyl isothiocyanate + Sulfate + D-Glucose 6-phosphate (R13792, EC 3.2.1.86). Catalysed by 6-phospho-beta-glucosidase: bglA_1 (NCTC12167_01012), celA (NCTC12167_01576), bglH (NCTC12167_01583).

## Other genes on the map
  plsX (NCTC12167_00048): fatty acid/phospholipid synthesis protein PlsX [K03621; EC 2.3.1.274]

## Modules complete in this genome
  Valine/isoleucine biosynthesis, pyruvate => valine / 2-oxobutanoate => isoleucine (M00019)
  Cysteine biosynthesis, serine => cysteine (M00021)
  Tryptophan biosynthesis, chorismate => tryptophan (M00023)
  C10-C20 isoprenoid biosynthesis, bacteria (M00364)
  Threonine biosynthesis, aspartate => homoserine => threonine (M00018)
  Leucine biosynthesis, 2-oxoisovalerate => 2-oxoisocaproate (M00432)
  dTDP-L-Rha biosynthesis, Glc-1P => dTDP-L-Rha (M00793)

## Related pathways
  Glycolysis / Gluconeogenesis; Citrate cycle (TCA cycle); Pentose phosphate pathway; Ubiquinone and other terpenoid-quinone biosynthesis; Arginine biosynthesis; Purine metabolism; Alanine, aspartate and glutamate metabolism; Glycine, serine and threonine metabolism; Monobactam biosynthesis; Cysteine and methionine metabolism; Valine, leucine and isoleucine degradation; Valine, leucine and isoleucine biosynthesis; Lysine biosynthesis; Carbapenem biosynthesis; Histidine metabolism; Phenylalanine, tyrosine and tryptophan biosynthesis; Cyanoamino acid metabolism; Starch and sucrose metabolism; Streptomycin biosynthesis; Polyketide sugar unit biosynthesis; Acarbose and validamycin biosynthesis; Glycerophospholipid metabolism; Glyoxylate and dicarboxylate metabolism; Butanoate metabolism; Riboflavin metabolism; Pantothenate and CoA biosynthesis; Terpenoid backbone biosynthesis
